Sulfur metabolism in an organism or community that the file does not name
Subsystem of SRR9222331.asm1 (Gibbons-Lab/2021_microbiome_course_data), a genome-scale metabolic model of an organism or community that the file does not name. It holds 3 reactions and 2 genes.
The model file names no subsystems; reactions are grouped by the subsystem or pathway that their identifiers have in BiGG, VMH, KEGG or MetaCyc, so a group may be only a fragment of its pathway.

reaction | equation | compartment | EC | gene rule | PMID
Adenosine 5'-phosphosulfate reductase; | Adenosine 5'-phosphosulfate + Reduced thioredoxin → AMP + 2 H+ + Sulfite + Oxidized thioredoxin | cytosol | 1.8.4.10 | k79_27_23 or k79_89_9 | -
Metanesulfonate reductase  NADPH2 | Methanethiol + 3 H2O + 3 NADP+ ⇌ 4 H+ + Methanesulfonate + 3 NADPH | cytosol | 1.8.2.2 | - | -
PAPSSH | 2 H+ + Adenosine 3',5'-bisphosphate + Sulfate ⇌ H2O + 3'-Phosphoadenylyl sulfate | cytosol | 3.6.2.2 | - | -